1,6-Anhydro-N-acetylmuramic Acid Recycling (SMP0703903)

Organism: Borrelia afzelii PKo
Category: Metabolite Pathway / Metabolic
Propagated by homology from SMP0002076

Description:
Most bacteria, including Escherichia coli, are composed of murein which protects and stabilizes the cell wall. Over half of the murein is broken down by Escherichia coli and recycled for the next generation. The main muropeptide is GlcNAc-anhydro-N-acetylmuramic acid (anhMurNAc)-l-Ala-γ-d-Glu-meso-Dap-d-Ala which enters the cytoplasm by AmpG protein. The peptide is then released from the muropeptide. 1,6-Anhydro-N-acetylmuramic acid (anhMurNAc) is recycled by its conversion to N-acetylglucosamine-phosphate (GlcNAc-P). The sugar is phosphorylated by anhydro-N-acetylmuramic acid kinase (AnmK) to produce MurNAc-P. Etherase cleaves MurNAc-P to produce N-acetyl-D-glucosamine 6-phosphate. The product can undergo further degradation or be recycled into peptidoglycan monomers. The pathway's final product is a peptidoglycan biosynthesis precursor, UDP-N-acetyl-α-D-muramate. The enzyme muropeptide ligase (mpl), attaches the recovered Ala-Glu-DAP tripeptide to the precursor UDP-N-acetyl-α-D-muramate to return to the peptide to the peptidoglycan biosynthetic pathway to synthesize the cell wall.